EMBL GEMs Acidipropionibacterium acidipropionici CGMCC 1 2230: Transport, Outer Membrane
Organism: Acidipropionibacterium acidipropionici CGMCC 1 2230
13 reactions and 2 genes.
The model file names no subsystems; reactions are grouped by the subsystem or pathway that their identifiers have in BiGG, VMH, KEGG or MetaCyc, so a group may be only a fragment of its pathway.

1. 3-methylbutanoic acid transport via diffusion (extracellular to periplasm)
   3-Methylbutanoic acid [extracellular space] ⇌ 3-Methylbutanoic acid [periplasm]
   Genes: ASQ49_RS00345 [WP_051281518_1]

2. CHOLS LPAREN ex RPAREN
   Choline sulfate [extracellular space] ⇌ Choline sulfate [periplasm]

3. Fatty acid (dodecanoate) transport via facilitated irreversible diffusion (extracellular to periplasm)
   Dodecanoate (n-C12:0) [extracellular space] → Dodecanoate (n-C12:0) [periplasm]

4. Guanine transport via diffusion (extracellular to periplasm)
   Guanine [extracellular space] ⇌ Guanine [periplasm]
   Genes: ASQ49_RS00345 [WP_051281518_1]

5. Hexadecenoate transport via facilitated irreversible diffusion (extracellular to periplasm)
   Hexadecenoate (n-C16:1) [extracellular space] → Hexadecenoate (n-C16:1) [periplasm]

6. 4-hydroxyphenylacetate transport via diffusion (extracellular to periplasm)
   4-Hydroxyphenylacetate [extracellular space] ⇌ 4-Hydroxyphenylacetate [periplasm]
   Genes: ASQ49_RS05015 [WP_028701415_1]

7. Isobutyrate transport via diffusion (extracellular to periplasm)
   Isobutyrate [extracellular space] ⇌ Isobutyrate [periplasm]
   Genes: ASQ49_RS00345 [WP_051281518_1]

8. Maltohexaose transport via diffusion (extracellular to periplasm) irreversible
   Maltohexaose [extracellular space] → Maltohexaose [periplasm]

9. Nitrogen exchange, diffusion (extra-organism to periplasm)
   Nitrogen [extracellular space] ⇌ Nitrogen [periplasm]
   Genes: ASQ49_RS00345 [WP_051281518_1]

10. Octadecenoate (n-C18:1) transport via facilitated irreversible diffusion (extracellular to periplasm)
   Octadecenoate (n-C18:1) [extracellular space] → Octadecenoate (n-C18:1) [periplasm]

11. Oxalate:Formate antiporter (extracellular to periplasm)
   Oxalate [extracellular space] ⇌ Oxalate [periplasm]
   Genes: ASQ49_RS00345 [WP_051281518_1]

12. Toluene  outer membrane porin transport
   Toluene [extracellular space] ⇌ Toluene [periplasm]
   Genes: ASQ49_RS00345 [WP_051281518_1]

13. Tetradecanoate transport via facilitated irreversible diffusion (extracellular to periplasm)
   Tetradecanoate (n-C14:0) [extracellular space] → Tetradecanoate (n-C14:0) [periplasm]